One subsystem of GSMM_BcAH187_C3 (1) (jplfaria/play), a genome-scale metabolic model of an organism or community that the file does not name: 5 reactions and 6 genes.
The model file names no subsystems; reactions are grouped by the subsystem or pathway that their identifiers have in BiGG, VMH, KEGG or MetaCyc, so a group may be only a fragment of its pathway.

1. DCMP deaminase, EC 3.5.4.12
   DCMP + H+ + H2O ⇌ DUMP + Ammonium  (cytosol)
   Genes: G_WP_000439783_1

2. Pyrimidine-nucleoside phosphorylase (cytosine), EC 2.4.2.2
   Cytosine + Alpha-D-Ribose 1-phosphate → Cytidine + Phosphate  (cytosol)
   Genes: G_WP_001243081_1 or G_WP_002081390_1

3. ITP:cytidine 5'-phosphotransferase, EC 2.7.1.48
   Cytidine + ITP → CMP + H+ + IDP  (cytosol)
   Genes: G_WP_000537087_1

4. Pyruvate kinase(5), EC 2.7.1.40
   H+ + IDP + Phosphoenolpyruvate → ITP + Pyruvate  (cytosol)
   Genes: G_WP_080001944_1

5. Uridine kinase (ITP:Uridine), EC 2.7.1.48
   ITP + Uridine → H+ + IDP + UMP  (cytosol)
   Genes: G_WP_000523944_1 or G_WP_000537087_1

Subsystem: Pyrimidine metabolism